Pathway: Nitrogen metabolism - Salmonella enterica subsp. enterica serovar Enteritidis OLF-SE1-1019-1
KEGG pathway senl00910
Organism: Salmonella enterica subsp. enterica serovar Enteritidis OLF-SE1-1019-1 (Prokaryotes > Bacteria > Enterobacteria > Salmonella)
Derived from the reference map by orthology, which does not show that the pathway is active here.
Class: Metabolism > Energy metabolism

The biological process of the nitrogen cycle is a complex interplay among different microorganisms catalyzing different reactions, where nitrogen is found in various oxidation states ranging from +5 in nitrate to -3 in ammonia. The core nitrogen cycle involves four reduction pathways and two oxidation pathways. Nitrogen fixation is the process of reducing atmospheric molecular nitrogen to ammonia, a biologically useful reduced form incorporated into amino acids and other vital compounds. The ability of fixing atmospheric nitrogen by the nitrogenase enzyme complex is present in restricted prokaryotes (diazotrophs). The other reduction pathways are assimilatory nitrate reduction and dissimilatory nitrate reduction both for conversion to ammonia, and denitrification. Denitrification is a respiration in which nitrate or nitrite is reduced as a terminal electron acceptor under low oxygen or anoxic conditions, producing gaseous nitrogen compounds (N2, NO and N2O) to the atmosphere. The two oxidation pathways are nitrification and anaerobic ammonium oxidation (anammox). Nitrification is the oxidation of ammonia (NH3) with oxygen into nitrite followed by the oxidation of nitrite into nitrate. The first step is performed by ammonia-oxidizing microorganisms (e.g., Nitrosomonas and Nitrosococcus) and the second step by nitrite-oxidizing microorganisms (e.g., Nitrobacter). Anammox is a biochemical process of oxidizing ammonium (NH4+) into dinitrogen gas (N2) using nitrite as an electron acceptor. It occurs in the anammoxosome, a membrane bound compartment inside the cytoplasm, of anammox bacteria (e.g., Planctomycetes).

## Dissimilatory nitrate reduction, nitrate => ammonia (module M00530, complete in this genome)
1) Nitrate => Nitrite. Nitrite + Acceptor + H2O <=> Nitrate + Reduced acceptor (R00798, EC 1.7.99.-). Catalysed by nitrate reductase / nitrite oxidoreductase, alpha subunit: narZ (IY59_06710), narZ (IY59_07825); nitrate reductase / nitrite oxidoreductase, beta subunit: narH (IY59_06715), narH (IY59_07820); nitrate reductase gamma subunit: narI (IY59_06725), narI (IY59_07810); nitrate reductase (cytochrome): IY59_11655; nitrate reductase (cytochrome), electron transfer subunit: napB (IY59_11640). Alternatively: Nitrate + Hydroquinone <=> Nitrite + Quinone + H2O (R09497, EC 1.7.5.1). Catalysed by nitrate reductase / nitrite oxidoreductase, alpha subunit: narZ; nitrate reductase / nitrite oxidoreductase, beta subunit: narH; nitrate reductase gamma subunit: narI. Alternatively: 2 Ferrocytochrome + Nitrate <=> 2 Ferricytochrome + Nitrite + H2O (R03071, EC 1.9.6.1). Catalysed by nitrate reductase (cytochrome): IY59_11655.
2) Nitrite => Ammonia. Ammonia + 3 NAD+ + 2 H2O <=> Nitrite + 3 NADH + 3 H+ (R00787, EC 1.7.1.15). Catalysed by nitrite reductase (NADH) large subunit: IY59_17470; nitrite reductase (NADH) small subunit: nirD (IY59_17475). Alternatively: Ammonia + 2 H2O + 6 Ferricytochrome c <=> Nitrite + 6 Ferrocytochrome c + 6 H+ (R05712, EC 1.7.2.2). Catalysed by nitrite reductase (cytochrome c-552): nrfA (IY59_21435).

## Further reactions
- Carbamoyl phosphate => Carbamate. ATP + Carbamate <=> ADP + Carbamoyl phosphate (R01395, EC 2.7.2.2). Catalysed by carbamate kinase: IY59_02665, IY59_22320.
- Ammonia => L-Glutamine. ATP + L-Glutamate + Ammonia <=> ADP + Orthophosphate + L-Glutamine (R00253, EC 6.3.1.2). Catalysed by glutamine synthetase: glnA (IY59_20115).
- L-Glutamate <=> Ammonia. L-Glutamate + NAD+ + H2O <=> 2-Oxoglutarate + Ammonia + NADH + H+ (R00243, EC 1.4.1.3). Catalysed by glutamate dehydrogenase (NAD(P)+): IY59_06550.
- L-Glutamate <=> Ammonia. L-Glutamate + NADP+ + H2O <=> 2-Oxoglutarate + Ammonia + NADPH + H+ (R00248, EC 1.4.1.13, 1.4.1.3, 1.4.1.4). Catalysed by glutamate dehydrogenase (NAD(P)+): IY59_06550; glutamate dehydrogenase (NADP+): IY59_09230; glutamate synthase (NADPH) large chain: gltB (IY59_16730); glutamate synthase (NADPH) small chain: IY59_16735.
- L-Glutamine => L-Glutamate. 2 L-Glutamate + NADP+ <=> L-Glutamine + 2-Oxoglutarate + NADPH + H+ (R00114, EC 1.4.1.13). Catalysed by glutamate synthase (NADPH) large chain: gltB; glutamate synthase (NADPH) small chain: IY59_16735.
- CO2 => HCO3-. HCO3- + H+ <=> CO2 + H2O (R10092, EC 4.2.1.1). Catalysed by carbonic anhydrase: IY59_00900.
- Hydroxylamine => Ammonia. Ammonia + NAD+ + H2O <=> Hydroxylamine + NADH + H+ (R00143, EC 1.7.99.1). Catalysed by hydroxylamine reductase: IY59_04445.

## Other genes on the map
- IY59_06705: nitrate/nitrite transporter NarK [K02575]
- IY59_07830: nitrate/nitrite transporter NarK [K02575]

## Modules complete in this genome
- Dissimilatory nitrate reduction, nitrate => ammonia (M00530)
